One subsystem of ecModel (SysBioChalmers/EnzymeConstrained_humanModels), a genome-scale metabolic model of Homo sapiens: 104 reactions and 13 genes.

1. HMR_7501
   chondroitin sulfate A (GalNAc4S-GlcA) proteoglycan + H2O → L-serine + chondroitin sulfate A (GalNAc4S-GlcA), free chain  (lysosome)

2. (No1)
   chondroitin sulfate A (GalNAc4S-GlcA), free chain [lysosome] + H2O [lysosome] + 3.0799e-06 prot_P15848 [extracellular] → chondroitin sulfate A (GalNAc4S-GlcA), degradation product 1 [lysosome] + H+ [lysosome] + sulfate [lysosome]
   Genes: ARSB

3. (arm)
   chondroitin sulfate A (GalNAc4S-GlcA), degradation product 1 + H2O → pmet_HMR_7504  (lysosome)
   Genes: HEXB or HEXD or HEXA

4. (No1)
   2.0032e-07 prot_P07686 [extracellular] + pmet_HMR_7504 [lysosome] → chondroitin sulfate A (GalNAc4S-GlcA), degradation product 2 [lysosome] + N-acetylgalactosamine [lysosome]
   Genes: HEXB

5. (No1)
   chondroitin sulfate A (GalNAc4S-GlcA), degradation product 2 [lysosome] + H2O [lysosome] + 1.0064e-06 prot_P08236 [extracellular] → chondroitin sulfate A (GalNAc4S-GlcA), degradation product 3 [lysosome] + glucuronate [lysosome]
   Genes: GUSB

6. (No1)
   chondroitin sulfate A (GalNAc4S-GlcA), degradation product 3 [lysosome] + H2O [lysosome] + 3.0799e-06 prot_P15848 [extracellular] → chondroitin sulfate A (GalNAc4S-GlcA), degradation product 4 [lysosome] + H+ [lysosome] + sulfate [lysosome]
   Genes: ARSB

7. (arm)
   chondroitin sulfate A (GalNAc4S-GlcA), degradation product 4 + H2O → pmet_HMR_7507  (lysosome)
   Genes: HEXB or HYAL2 or HEXD or HYAL3 or HEXA

8. (No1)
   2.0032e-07 prot_P07686 [extracellular] + pmet_HMR_7507 [lysosome] → chondroitin sulfate A (GalNAc4S-GlcA), degradation product 5 [lysosome] + N-acetylgalactosamine [lysosome]
   Genes: HEXB

9. (No2)
   2.0966e-06 prot_Q12891 [extracellular] + pmet_HMR_7507 [lysosome] → chondroitin sulfate A (GalNAc4S-GlcA), degradation product 5 [lysosome] + N-acetylgalactosamine [lysosome]
   Genes: HYAL2

10. (No3)
   2.0032e-07 prot_Q8WVB3 [extracellular] + pmet_HMR_7507 [lysosome] → chondroitin sulfate A (GalNAc4S-GlcA), degradation product 5 [lysosome] + N-acetylgalactosamine [lysosome]
   Genes: HEXD

11. (No4)
   2.0966e-06 prot_O43820 [extracellular] + pmet_HMR_7507 [lysosome] → chondroitin sulfate A (GalNAc4S-GlcA), degradation product 5 [lysosome] + N-acetylgalactosamine [lysosome]
   Genes: HYAL3

12. (No5)
   2.0032e-07 prot_P06865 [extracellular] + pmet_HMR_7507 [lysosome] → chondroitin sulfate A (GalNAc4S-GlcA), degradation product 5 [lysosome] + N-acetylgalactosamine [lysosome]
   Genes: HEXA

13. (No2)
   2.0032e-07 prot_Q8WVB3 [extracellular] + pmet_HMR_7504 [lysosome] → chondroitin sulfate A (GalNAc4S-GlcA), degradation product 2 [lysosome] + N-acetylgalactosamine [lysosome]
   Genes: HEXD

14. (No3)
   2.0032e-07 prot_P06865 [extracellular] + pmet_HMR_7504 [lysosome] → chondroitin sulfate A (GalNAc4S-GlcA), degradation product 2 [lysosome] + N-acetylgalactosamine [lysosome]
   Genes: HEXA

15. (arm)
   chondroitin sulfate A (GalNAc4S-GlcA), free chain + 2 H2O → pmet_HMR_7503  (lysosome)
   Genes: HEXB or HYAL2 or HEXD or HYAL3 or HEXA

16. (No1)
   2.0032e-07 prot_P07686 [extracellular] + pmet_HMR_7503 [lysosome] → chondroitin sulfate A (GalNAc4S-GlcA), degradation product 2 [lysosome] + H+ [lysosome] + N-acetylgalactosamine [lysosome] + sulfate [lysosome]
   Genes: HEXB

17. (No2)
   pmet_HMR_7503 [lysosome] + 2.0966e-06 prot_Q12891 [extracellular] → chondroitin sulfate A (GalNAc4S-GlcA), degradation product 2 [lysosome] + H+ [lysosome] + N-acetylgalactosamine [lysosome] + sulfate [lysosome]
   Genes: HYAL2

18. (No3)
   2.0032e-07 prot_Q8WVB3 [extracellular] + pmet_HMR_7503 [lysosome] → chondroitin sulfate A (GalNAc4S-GlcA), degradation product 2 [lysosome] + H+ [lysosome] + N-acetylgalactosamine [lysosome] + sulfate [lysosome]
   Genes: HEXD

19. (No4)
   pmet_HMR_7503 [lysosome] + 2.0966e-06 prot_O43820 [extracellular] → chondroitin sulfate A (GalNAc4S-GlcA), degradation product 2 [lysosome] + H+ [lysosome] + N-acetylgalactosamine [lysosome] + sulfate [lysosome]
   Genes: HYAL3

20. (No5)
   2.0032e-07 prot_P06865 [extracellular] + pmet_HMR_7503 [lysosome] → chondroitin sulfate A (GalNAc4S-GlcA), degradation product 2 [lysosome] + H+ [lysosome] + N-acetylgalactosamine [lysosome] + sulfate [lysosome]
   Genes: HEXA

21. HMR_7513
   chondroitin sulfate B - dermatan sulfate (IdoA2S-GalNAc4S) proteoglycan + H2O → L-serine + chondroitin sulfate B - dermatan sulfate (IdoA2S-GalNAc4S), free chain  (lysosome)

22. (No1)
   chondroitin sulfate B - dermatan sulfate (IdoA2S-GalNAc4S), free chain [lysosome] + H2O [lysosome] + 3.0799e-06 prot_P15848 [extracellular] → chondroitin sulfate B - dermatan sulfate (IdoA2S-GalNAc4S), degradation product 1 [lysosome] + H+ [lysosome] + sulfate [lysosome]
   Genes: ARSB

23. (arm)
   chondroitin sulfate B - dermatan sulfate (IdoA2S-GalNAc4S), degradation product 1 + H2O → pmet_HMR_7516  (lysosome)
   Genes: HEXB or HEXD or HEXA

24. (No1)
   2.0032e-07 prot_P07686 [extracellular] + pmet_HMR_7516 [lysosome] → chondroitin sulfate B - dermatan sulfate (IdoA2S-GalNAc4S), degradation product 2 [lysosome] + N-acetylgalactosamine [lysosome]
   Genes: HEXB

25. (No1)
   chondroitin sulfate B - dermatan sulfate (IdoA2S-GalNAc4S), degradation product 2 [lysosome] + H2O [lysosome] + 1.2569e-06 prot_P22304 [extracellular] → chondroitin sulfate B - dermatan sulfate (IdoA2S-GalNAc4S), degradation product 3 [lysosome] + H+ [lysosome] + sulfate [lysosome]
   Genes: IDS

26. (No1)
   chondroitin sulfate B - dermatan sulfate (IdoA2S-GalNAc4S), degradation product 3 [lysosome] + H2O [lysosome] + 0.00033467 prot_P35475 [extracellular] → chondroitin sulfate A (GalNAc4S-GlcA), degradation product 3 [lysosome] + L-iduronic acid [lysosome]
   Genes: IDUA

27. (No2)
   2.0032e-07 prot_Q8WVB3 [extracellular] + pmet_HMR_7516 [lysosome] → chondroitin sulfate B - dermatan sulfate (IdoA2S-GalNAc4S), degradation product 2 [lysosome] + N-acetylgalactosamine [lysosome]
   Genes: HEXD

28. (No3)
   2.0032e-07 prot_P06865 [extracellular] + pmet_HMR_7516 [lysosome] → chondroitin sulfate B - dermatan sulfate (IdoA2S-GalNAc4S), degradation product 2 [lysosome] + N-acetylgalactosamine [lysosome]
   Genes: HEXA

29. (arm)
   chondroitin sulfate B - dermatan sulfate (IdoA2S-GalNAc4S), free chain + 2 H2O → pmet_HMR_7515  (lysosome)
   Genes: HEXB or HYAL2 or HEXD or HYAL3 or HEXA

30. (No1)
   2.0032e-07 prot_P07686 [extracellular] + pmet_HMR_7515 [lysosome] → chondroitin sulfate B - dermatan sulfate (IdoA2S-GalNAc4S), degradation product 2 [lysosome] + H+ [lysosome] + N-acetylgalactosamine [lysosome] + sulfate [lysosome]
   Genes: HEXB

31. (No2)
   2.0966e-06 prot_Q12891 [extracellular] + pmet_HMR_7515 [lysosome] → chondroitin sulfate B - dermatan sulfate (IdoA2S-GalNAc4S), degradation product 2 [lysosome] + H+ [lysosome] + N-acetylgalactosamine [lysosome] + sulfate [lysosome]
   Genes: HYAL2

32. (No3)
   2.0032e-07 prot_Q8WVB3 [extracellular] + pmet_HMR_7515 [lysosome] → chondroitin sulfate B - dermatan sulfate (IdoA2S-GalNAc4S), degradation product 2 [lysosome] + H+ [lysosome] + N-acetylgalactosamine [lysosome] + sulfate [lysosome]
   Genes: HEXD

33. (No4)
   2.0966e-06 prot_O43820 [extracellular] + pmet_HMR_7515 [lysosome] → chondroitin sulfate B - dermatan sulfate (IdoA2S-GalNAc4S), degradation product 2 [lysosome] + H+ [lysosome] + N-acetylgalactosamine [lysosome] + sulfate [lysosome]
   Genes: HYAL3

34. (No5)
   2.0032e-07 prot_P06865 [extracellular] + pmet_HMR_7515 [lysosome] → chondroitin sulfate B - dermatan sulfate (IdoA2S-GalNAc4S), degradation product 2 [lysosome] + H+ [lysosome] + N-acetylgalactosamine [lysosome] + sulfate [lysosome]
   Genes: HEXA

35. HMR_7525
   chondroitin sulfate C (GalNAc6S-GlcA) proteoglycan + H2O → L-serine + chondroitin sulfate C (GalNAc6S-GlcA), free chain  (lysosome)

36. (No1)
   chondroitin sulfate C (GalNAc6S-GlcA), free chain [lysosome] + H2O [lysosome] + 1.5632e-07 prot_P16278 [extracellular] + 1.5632e-07 prot_P10619 [extracellular] + 1.5632e-07 prot_Q99519 [extracellular] + 1.5632e-07 prot_P34059 [extracellular] → chondroitin sulfate C (GalNAc6S-GlcA), degradation product 1 [lysosome] + H+ [lysosome] + sulfate [lysosome]
   Genes: CTSA and GALNS and GLB1 and NEU1

37. (arm)
   chondroitin sulfate C (GalNAc6S-GlcA), degradation product 1 + H2O → pmet_HMR_7528  (lysosome)
   Genes: HEXB or HEXD or HEXA

38. (No1)
   2.0032e-07 prot_P07686 [extracellular] + pmet_HMR_7528 [lysosome] → chondroitin sulfate C (GalNAc6S-GlcA), degradation product 2 [lysosome] + N-acetylgalactosamine [lysosome]
   Genes: HEXB

39. (No1)
   chondroitin sulfate C (GalNAc6S-GlcA), degradation product 2 [lysosome] + H2O [lysosome] + 1.0064e-06 prot_P08236 [extracellular] → chondroitin sulfate C (GalNAc6S-GlcA), degradation product 3 [lysosome] + glucuronate [lysosome]
   Genes: GUSB

40. (No1)
   chondroitin sulfate C (GalNAc6S-GlcA), degradation product 3 [lysosome] + H2O [lysosome] + 1.5632e-07 prot_P16278 [extracellular] + 1.5632e-07 prot_P10619 [extracellular] + 1.5632e-07 prot_Q99519 [extracellular] + 1.5632e-07 prot_P34059 [extracellular] → chondroitin sulfate C (GalNAc6S-GlcA), degradation product 4 [lysosome] + H+ [lysosome] + sulfate [lysosome]
   Genes: CTSA and GALNS and GLB1 and NEU1

41. (arm)
   chondroitin sulfate C (GalNAc6S-GlcA), degradation product 4 + H2O → pmet_HMR_7532  (lysosome)
   Genes: HEXB or HEXD or HEXA

42. (No1)
   2.0032e-07 prot_P07686 [extracellular] + pmet_HMR_7532 [lysosome] → chondroitin sulfate C (GalNAc6S-GlcA), degradation product 5 [lysosome] + N-acetylgalactosamine [lysosome]
   Genes: HEXB

43. (No2)
   2.0032e-07 prot_Q8WVB3 [extracellular] + pmet_HMR_7532 [lysosome] → chondroitin sulfate C (GalNAc6S-GlcA), degradation product 5 [lysosome] + N-acetylgalactosamine [lysosome]
   Genes: HEXD

44. (No3)
   2.0032e-07 prot_P06865 [extracellular] + pmet_HMR_7532 [lysosome] → chondroitin sulfate C (GalNAc6S-GlcA), degradation product 5 [lysosome] + N-acetylgalactosamine [lysosome]
   Genes: HEXA

45. (arm)
   chondroitin sulfate C (GalNAc6S-GlcA), degradation product 3 + 2 H2O → pmet_HMR_7531  (lysosome)
   Genes: HEXB or HEXD or HEXA

46. (No1)
   2.0032e-07 prot_P07686 [extracellular] + pmet_HMR_7531 [lysosome] → chondroitin sulfate C (GalNAc6S-GlcA), degradation product 5 [lysosome] + H+ [lysosome] + N-acetylgalactosamine [lysosome] + sulfate [lysosome]
   Genes: HEXB

47. (No2)
   2.0032e-07 prot_Q8WVB3 [extracellular] + pmet_HMR_7531 [lysosome] → chondroitin sulfate C (GalNAc6S-GlcA), degradation product 5 [lysosome] + H+ [lysosome] + N-acetylgalactosamine [lysosome] + sulfate [lysosome]
   Genes: HEXD

48. (No3)
   2.0032e-07 prot_P06865 [extracellular] + pmet_HMR_7531 [lysosome] → chondroitin sulfate C (GalNAc6S-GlcA), degradation product 5 [lysosome] + H+ [lysosome] + N-acetylgalactosamine [lysosome] + sulfate [lysosome]
   Genes: HEXA

49. (No2)
   2.0032e-07 prot_Q8WVB3 [extracellular] + pmet_HMR_7528 [lysosome] → chondroitin sulfate C (GalNAc6S-GlcA), degradation product 2 [lysosome] + N-acetylgalactosamine [lysosome]
   Genes: HEXD

50. (No3)
   2.0032e-07 prot_P06865 [extracellular] + pmet_HMR_7528 [lysosome] → chondroitin sulfate C (GalNAc6S-GlcA), degradation product 2 [lysosome] + N-acetylgalactosamine [lysosome]
   Genes: HEXA

51. (arm)
   chondroitin sulfate C (GalNAc6S-GlcA), free chain + 2 H2O → pmet_HMR_7527  (lysosome)
   Genes: HEXB or HEXD or HEXA

52. (No1)
   2.0032e-07 prot_P07686 [extracellular] + pmet_HMR_7527 [lysosome] → chondroitin sulfate C (GalNAc6S-GlcA), degradation product 2 [lysosome] + H+ [lysosome] + N-acetylgalactosamine [lysosome] + sulfate [lysosome]
   Genes: HEXB

53. (No2)
   2.0032e-07 prot_Q8WVB3 [extracellular] + pmet_HMR_7527 [lysosome] → chondroitin sulfate C (GalNAc6S-GlcA), degradation product 2 [lysosome] + H+ [lysosome] + N-acetylgalactosamine [lysosome] + sulfate [lysosome]
   Genes: HEXD

54. (No3)
   2.0032e-07 prot_P06865 [extracellular] + pmet_HMR_7527 [lysosome] → chondroitin sulfate C (GalNAc6S-GlcA), degradation product 2 [lysosome] + H+ [lysosome] + N-acetylgalactosamine [lysosome] + sulfate [lysosome]
   Genes: HEXA

55. HMR_7541
   chondroitin sulfate D (GlcNAc6S-GlcA2S) proteoglycan + H2O → L-serine + chondroitin sulfate D (GlcNAc6S-GlcA2S), free chain  (lysosome)

56. (No1)
   chondroitin sulfate D (GlcNAc6S-GlcA2S), free chain [lysosome] + H2O [lysosome] + 1.5632e-07 prot_P16278 [extracellular] + 1.5632e-07 prot_P10619 [extracellular] + 1.5632e-07 prot_Q99519 [extracellular] + 1.5632e-07 prot_P34059 [extracellular] → chondroitin sulfate D (GlcNAc6S-GlcA2S), degradation product 1 [lysosome] + H+ [lysosome] + sulfate [lysosome]
   Genes: CTSA and GALNS and GLB1 and NEU1

57. (arm)
   chondroitin sulfate D (GlcNAc6S-GlcA2S), degradation product 1 + H2O → pmet_HMR_7544  (lysosome)
   Genes: HEXB or HEXD or HEXA

58. (No1)
   2.0032e-07 prot_P07686 [extracellular] + pmet_HMR_7544 [lysosome] → chondroitin sulfate D (GlcNAc6S-GlcA2S), degradation product 2 [lysosome] + N-acetylgalactosamine [lysosome]
   Genes: HEXB

59. HMR_7545
   chondroitin sulfate D (GlcNAc6S-GlcA2S), degradation product 2 + H2O → chondroitin sulfate D (GlcNAc6S-GlcA2S), degradation product 3 + H+ + sulfate  (lysosome)

60. (No1)
   chondroitin sulfate D (GlcNAc6S-GlcA2S), degradation product 3 [lysosome] + H2O [lysosome] + 1.0064e-06 prot_P08236 [extracellular] → chondroitin sulfate D (GlcNAc6S-GlcA2S), degradation product 4 [lysosome] + glucuronate [lysosome]
   Genes: GUSB

61. (No1)
   chondroitin sulfate D (GlcNAc6S-GlcA2S), degradation product 4 [lysosome] + H2O [lysosome] + 1.5632e-07 prot_P16278 [extracellular] + 1.5632e-07 prot_P10619 [extracellular] + 1.5632e-07 prot_Q99519 [extracellular] + 1.5632e-07 prot_P34059 [extracellular] → chondroitin sulfate D (GlcNAc6S-GlcA2S), degradation product 5 [lysosome] + H+ [lysosome] + sulfate [lysosome]
   Genes: CTSA and GALNS and GLB1 and NEU1

62. (arm)
   chondroitin sulfate D (GlcNAc6S-GlcA2S), degradation product 5 + H2O → pmet_HMR_7549  (lysosome)
   Genes: HEXB or HEXD or HEXA

63. (No1)
   2.0032e-07 prot_P07686 [extracellular] + pmet_HMR_7549 [lysosome] → chondroitin sulfate D (GlcNAc6S-GlcA2S), degradation product 6 [lysosome] + N-acetylgalactosamine [lysosome]
   Genes: HEXB

64. (No2)
   2.0032e-07 prot_Q8WVB3 [extracellular] + pmet_HMR_7549 [lysosome] → chondroitin sulfate D (GlcNAc6S-GlcA2S), degradation product 6 [lysosome] + N-acetylgalactosamine [lysosome]
   Genes: HEXD

65. (No3)
   2.0032e-07 prot_P06865 [extracellular] + pmet_HMR_7549 [lysosome] → chondroitin sulfate D (GlcNAc6S-GlcA2S), degradation product 6 [lysosome] + N-acetylgalactosamine [lysosome]
   Genes: HEXA

66. (arm)
   chondroitin sulfate D (GlcNAc6S-GlcA2S), degradation product 4 + 2 H2O → pmet_HMR_7548  (lysosome)
   Genes: HEXB or HEXD or HEXA

67. (No1)
   2.0032e-07 prot_P07686 [extracellular] + pmet_HMR_7548 [lysosome] → chondroitin sulfate D (GlcNAc6S-GlcA2S), degradation product 6 [lysosome] + H+ [lysosome] + N-acetylgalactosamine [lysosome] + sulfate [lysosome]
   Genes: HEXB

68. (No2)
   2.0032e-07 prot_Q8WVB3 [extracellular] + pmet_HMR_7548 [lysosome] → chondroitin sulfate D (GlcNAc6S-GlcA2S), degradation product 6 [lysosome] + H+ [lysosome] + N-acetylgalactosamine [lysosome] + sulfate [lysosome]
   Genes: HEXD

69. (No3)
   2.0032e-07 prot_P06865 [extracellular] + pmet_HMR_7548 [lysosome] → chondroitin sulfate D (GlcNAc6S-GlcA2S), degradation product 6 [lysosome] + H+ [lysosome] + N-acetylgalactosamine [lysosome] + sulfate [lysosome]
   Genes: HEXA

70. (No2)
   2.0032e-07 prot_Q8WVB3 [extracellular] + pmet_HMR_7544 [lysosome] → chondroitin sulfate D (GlcNAc6S-GlcA2S), degradation product 2 [lysosome] + N-acetylgalactosamine [lysosome]
   Genes: HEXD

71. (No3)
   2.0032e-07 prot_P06865 [extracellular] + pmet_HMR_7544 [lysosome] → chondroitin sulfate D (GlcNAc6S-GlcA2S), degradation product 2 [lysosome] + N-acetylgalactosamine [lysosome]
   Genes: HEXA

72. (arm)
   chondroitin sulfate D (GlcNAc6S-GlcA2S), free chain + 2 H2O → pmet_HMR_7543  (lysosome)
   Genes: HEXB or HEXD or HEXA

73. (No1)
   2.0032e-07 prot_P07686 [extracellular] + pmet_HMR_7543 [lysosome] → chondroitin sulfate D (GlcNAc6S-GlcA2S), degradation product 2 [lysosome] + H+ [lysosome] + N-acetylgalactosamine [lysosome] + sulfate [lysosome]
   Genes: HEXB

74. (No2)
   2.0032e-07 prot_Q8WVB3 [extracellular] + pmet_HMR_7543 [lysosome] → chondroitin sulfate D (GlcNAc6S-GlcA2S), degradation product 2 [lysosome] + H+ [lysosome] + N-acetylgalactosamine [lysosome] + sulfate [lysosome]
   Genes: HEXD

75. (No3)
   2.0032e-07 prot_P06865 [extracellular] + pmet_HMR_7543 [lysosome] → chondroitin sulfate D (GlcNAc6S-GlcA2S), degradation product 2 [lysosome] + H+ [lysosome] + N-acetylgalactosamine [lysosome] + sulfate [lysosome]
   Genes: HEXA

76. HMR_7557
   chondroitin sulfate E (GalNAc4,6diS-GlcA) proteoglycan + H2O → L-serine + chondroitin sulfate E (GalNAc4,6diS-GlcA), free chain  (lysosome)

77. (No1)
   chondroitin sulfate E (GalNAc4,6diS-GlcA), free chain [lysosome] + H2O [lysosome] + 3.0799e-06 prot_P15848 [extracellular] → chondroitin sulfate E (GalNAc4,6diS-GlcA), degradation product 1 [lysosome] + H+ [lysosome] + sulfate [lysosome]
   Genes: ARSB

78. (No1)
   chondroitin sulfate E (GalNAc4,6diS-GlcA), degradation product 1 [lysosome] + H2O [lysosome] + 1.5632e-07 prot_P16278 [extracellular] + 1.5632e-07 prot_P10619 [extracellular] + 1.5632e-07 prot_Q99519 [extracellular] + 1.5632e-07 prot_P34059 [extracellular] → chondroitin sulfate E (GalNAc4,6diS-GlcA), degradation product 2 [lysosome] + H+ [lysosome] + sulfate [lysosome]
   Genes: CTSA and GALNS and GLB1 and NEU1

79. (arm)
   chondroitin sulfate E (GalNAc4,6diS-GlcA), degradation product 2 + H2O → pmet_HMR_7561  (lysosome)
   Genes: HEXB or HEXD or HEXA

80. (No1)
   2.0032e-07 prot_P07686 [extracellular] + pmet_HMR_7561 [lysosome] → chondroitin sulfate E (GalNAc4,6diS-GlcA), degradation product 3 [lysosome] + N-acetylgalactosamine [lysosome]
   Genes: HEXB

81. (No1)
   chondroitin sulfate E (GalNAc4,6diS-GlcA), degradation product 3 [lysosome] + H2O [lysosome] + 1.0064e-06 prot_P08236 [extracellular] → chondroitin sulfate E (GalNAc4,6diS-GlcA), degradation product 4 [lysosome] + glucuronate [lysosome]
   Genes: GUSB

82. (arm)
   chondroitin sulfate E (GalNAc4,6diS-GlcA), degradation product 4 + 3 H2O → pmet_HMR_7563  (lysosome)
   Genes: HEXB or HEXD or HEXA

83. (No1)
   2.0032e-07 prot_P07686 [extracellular] + pmet_HMR_7563 [lysosome] → chondroitin sulfate E (GalNAc4,6diS-GlcA), degradation product 7 [lysosome] + 2 H+ [lysosome] + N-acetylgalactosamine [lysosome] + 2 sulfate [lysosome]
   Genes: HEXB

84. (No2)
   2.0032e-07 prot_Q8WVB3 [extracellular] + pmet_HMR_7563 [lysosome] → chondroitin sulfate E (GalNAc4,6diS-GlcA), degradation product 7 [lysosome] + 2 H+ [lysosome] + N-acetylgalactosamine [lysosome] + 2 sulfate [lysosome]
   Genes: HEXD

85. (No3)
   2.0032e-07 prot_P06865 [extracellular] + pmet_HMR_7563 [lysosome] → chondroitin sulfate E (GalNAc4,6diS-GlcA), degradation product 7 [lysosome] + 2 H+ [lysosome] + N-acetylgalactosamine [lysosome] + 2 sulfate [lysosome]
   Genes: HEXA

86. (No1)
   chondroitin sulfate E (GalNAc4,6diS-GlcA), degradation product 4 [lysosome] + H2O [lysosome] + 3.0799e-06 prot_P15848 [extracellular] → chondroitin sulfate E (GalNAc4,6diS-GlcA), degradation product 5 [lysosome] + H+ [lysosome] + sulfate [lysosome]
   Genes: ARSB

87. (arm)
   chondroitin sulfate E (GalNAc4,6diS-GlcA), degradation product 5 + H2O → pmet_HMR_7565  (lysosome)
   Genes: CTSA or HYAL2 or GALNS or GLB1 or HYAL3

88. (No1)
   1.5632e-07 prot_P10619 [extracellular] + pmet_HMR_7565 [lysosome] → chondroitin sulfate E (GalNAc4,6diS-GlcA), degradation product 6 [lysosome] + H+ [lysosome] + sulfate [lysosome]
   Genes: CTSA

89. (arm)
   chondroitin sulfate E (GalNAc4,6diS-GlcA), degradation product 6 + H2O → pmet_HMR_7566  (lysosome)
   Genes: HEXB or HEXD or HEXA

90. (No1)
   2.0032e-07 prot_P07686 [extracellular] + pmet_HMR_7566 [lysosome] → chondroitin sulfate E (GalNAc4,6diS-GlcA), degradation product 7 [lysosome] + N-acetylgalactosamine [lysosome]
   Genes: HEXB

91. (No2)
   2.0032e-07 prot_Q8WVB3 [extracellular] + pmet_HMR_7566 [lysosome] → chondroitin sulfate E (GalNAc4,6diS-GlcA), degradation product 7 [lysosome] + N-acetylgalactosamine [lysosome]
   Genes: HEXD

92. (No3)
   2.0032e-07 prot_P06865 [extracellular] + pmet_HMR_7566 [lysosome] → chondroitin sulfate E (GalNAc4,6diS-GlcA), degradation product 7 [lysosome] + N-acetylgalactosamine [lysosome]
   Genes: HEXA

93. (No2)
   2.0966e-06 prot_Q12891 [extracellular] + pmet_HMR_7565 [lysosome] → chondroitin sulfate E (GalNAc4,6diS-GlcA), degradation product 6 [lysosome] + H+ [lysosome] + sulfate [lysosome]
   Genes: HYAL2

94. (No3)
   5.1824e-05 prot_P34059 [extracellular] + pmet_HMR_7565 [lysosome] → chondroitin sulfate E (GalNAc4,6diS-GlcA), degradation product 6 [lysosome] + H+ [lysosome] + sulfate [lysosome]
   Genes: GALNS

95. (No4)
   1.9069e-06 prot_P16278 [extracellular] + pmet_HMR_7565 [lysosome] → chondroitin sulfate E (GalNAc4,6diS-GlcA), degradation product 6 [lysosome] + H+ [lysosome] + sulfate [lysosome]
   Genes: GLB1

96. (No5)
   2.0966e-06 prot_O43820 [extracellular] + pmet_HMR_7565 [lysosome] → chondroitin sulfate E (GalNAc4,6diS-GlcA), degradation product 6 [lysosome] + H+ [lysosome] + sulfate [lysosome]
   Genes: HYAL3

97. (No2)
   2.0032e-07 prot_Q8WVB3 [extracellular] + pmet_HMR_7561 [lysosome] → chondroitin sulfate E (GalNAc4,6diS-GlcA), degradation product 3 [lysosome] + N-acetylgalactosamine [lysosome]
   Genes: HEXD

98. (No3)
   2.0032e-07 prot_P06865 [extracellular] + pmet_HMR_7561 [lysosome] → chondroitin sulfate E (GalNAc4,6diS-GlcA), degradation product 3 [lysosome] + N-acetylgalactosamine [lysosome]
   Genes: HEXA

99. (arm)
   chondroitin sulfate E (GalNAc4,6diS-GlcA), free chain + 3 H2O → pmet_HMR_7559  (lysosome)
   Genes: HEXB or HYAL2 or HEXD or HYAL3 or HEXA

100. (No1)
   2.0032e-07 prot_P07686 [extracellular] + pmet_HMR_7559 [lysosome] → chondroitin sulfate E (GalNAc4,6diS-GlcA), degradation product 3 [lysosome] + 2 H+ [lysosome] + N-acetylgalactosamine [lysosome] + 2 sulfate [lysosome]
   Genes: HEXB

101. (No2)
   2.0966e-06 prot_Q12891 [extracellular] + pmet_HMR_7559 [lysosome] → chondroitin sulfate E (GalNAc4,6diS-GlcA), degradation product 3 [lysosome] + 2 H+ [lysosome] + N-acetylgalactosamine [lysosome] + 2 sulfate [lysosome]
   Genes: HYAL2

102. (No3)
   2.0032e-07 prot_Q8WVB3 [extracellular] + pmet_HMR_7559 [lysosome] → chondroitin sulfate E (GalNAc4,6diS-GlcA), degradation product 3 [lysosome] + 2 H+ [lysosome] + N-acetylgalactosamine [lysosome] + 2 sulfate [lysosome]
   Genes: HEXD

103. (No4)
   2.0966e-06 prot_O43820 [extracellular] + pmet_HMR_7559 [lysosome] → chondroitin sulfate E (GalNAc4,6diS-GlcA), degradation product 3 [lysosome] + 2 H+ [lysosome] + N-acetylgalactosamine [lysosome] + 2 sulfate [lysosome]
   Genes: HYAL3

104. (No5)
   2.0032e-07 prot_P06865 [extracellular] + pmet_HMR_7559 [lysosome] → chondroitin sulfate E (GalNAc4,6diS-GlcA), degradation product 3 [lysosome] + 2 H+ [lysosome] + N-acetylgalactosamine [lysosome] + 2 sulfate [lysosome]
   Genes: HEXA

Genes: ARSB, HEXB, HYAL2, HEXD, HYAL3, HEXA, GUSB, IDS, IDUA, CTSA, GALNS, GLB1, NEU1

Subsystem: Chondroitin sulfate degradation